Pathway: Sulfur cycle - Parageobacillus sp. KH3-4
KEGG pathway parg01320
Organism: Parageobacillus sp. KH3-4 (Prokaryotes > Bacteria > Bacilli > Parageobacillus)
Projected from a reference pathway through KEGG orthologs, so not all of it need apply to this organism.
Class: Pathway map

## Assimilatory sulfate reduction, sulfate => H2S (module M00176, partly present)
Step 1: Sulfate => Adenylyl sulfate. ATP + Sulfate <=> Diphosphate + Adenylyl sulfate (R00529, EC 2.7.7.4). Catalysed by sulfate adenylyltransferase: sat (PspKH34_34050).
Step 2: Adenylyl sulfate => 3'-Phosphoadenylyl sulfate. ATP + Adenylyl sulfate <=> ADP + 3'-Phosphoadenylyl sulfate (R00509, EC 2.7.1.25). Catalysed by adenylylsulfate kinase: cysC (PspKH34_34060).
Step 3: 3'-Phosphoadenylyl sulfate => Sulfite. Thioredoxin + 3'-Phosphoadenylyl sulfate <=> Thioredoxin disulfide + Sulfite + Adenosine 3',5'-bisphosphate (R02021, EC 1.8.4.8). Catalysed by phosphoadenosine phosphosulfate reductase: cysH (PspKH34_34030).
Step 4: Sulfite => Hydrogen sulfide. Reaction R00858 or R00859. No gene is listed for this step.

## Further reactions
  Hydrogen sulfide => L-Cysteine. O-Acetyl-L-serine + Hydrogen sulfide <=> L-Cysteine + Acetate (R00897, EC 2.5.1.47). Catalysed by cysteine synthase: cysK_1 (PspKH34_00680), cysK_2 (PspKH34_15760).

## Modules complete in this genome
  Cysteine biosynthesis, serine => cysteine (M00021)
